Cardiolipin Biosynthesis CL(18:1(9Z)/20:5(5Z,8Z,11Z,14Z,17Z)/16:0/22:5(7Z,10Z,13Z,16Z,19Z)) (SMP0654634)

Organism: Rattus norvegicus
Category: Metabolite Pathway / Metabolic

Summary:
Cardiolipin (CL) is an important component of the inner mitochondrial membrane where it constitutes about 20% of the total lipid composition. It is essential for the optimal function of numerous enzymes that are involved in mitochondrial energy metabolism (Wikipedia). Cardiolipin biosynthesis occurs mainly in the mitochondria, but there also exists an alternative synthesis route for CDP-diacylglycerol that takes place in the endoplasmic reticulum. This second route may supplement this pathway. All membrane-localized enzymes are coloured dark green in the image. First, dihydroxyacetone phosphate (or glycerone phosphate) from glycolysis is used by the cytosolic enzyme glycerol-3-phosphate dehydrogenase [NAD(+)] to synthesize sn-glycerol 3-phosphate. Second, the mitochondrial outer membrane enzyme glycerol-3-phosphate acyltransferase esterifies an acyl-group to the sn-1 position of sn-glycerol 3-phosphate to form 1-acyl-sn-glycerol 3-phosphate (lysophosphatidic acid or LPA). Third, the enzyme 1-acyl-sn-glycerol-3-phosphate acyltransferase converts LPA into phosphatidic acid (PA or 1,2-diacyl-sn-glycerol 3-phosphate) by esterifying an acyl-group to the sn-2 position of the glycerol backbone. PA is then transferred to the inner mitochondrial membrane to continue cardiolipin synthesis. Fourth, magnesium-dependent phosphatidate cytidylyltransferase catalyzes the conversion of PA into CDP-diacylglycerol. Fifth, CDP-diacylglycerol--glycerol-3-phosphate 3-phosphatidyltransferase synthesizes phosphatidylglycerophosphate (PGP). Sixth, phosphatidylglycerophosphatase and protein-tyrosine phosphatase dephosphorylates PGP to form phosphatidylglycerol (PG). Last, cardiolipin synthase catalyzes the synthesis of cardiolipin by transferring a phosphatidyl group from a second CDP-diacylglycerol to PG. It requires a divalent metal cation cofactor.

References:
PMID 15057822, PMID 22673903, PMID 15489334, PMID 15632090